A KEGG organism pathway
Organism: Cellulomonas iranensis (Prokaryotes > Bacteria > Actinomycetota > Cellulomonas)
Projected from a reference pathway through KEGG orthologs, so not all of it need apply to this organism.

Reaction sequence 1
(1) D-Fructose 6-phosphate => D-Glucosamine 6-phosphate. L-Glutamine + D-Fructose 6-phosphate <=> L-Glutamate + D-Glucosamine 6-phosphate (R00768, EC 2.6.1.16). Catalysed by glutamine---fructose-6-phosphate transaminase (isomerizing): glmS (LFM56_04955).
(2) D-Glucosamine 6-phosphate => alpha-D-Glucosamine 1-phosphate. alpha-D-Glucosamine 1-phosphate <=> D-Glucosamine 6-phosphate (R02060, EC 5.4.2.10). Catalysed by phosphoglucosamine mutase: glmM (LFM56_04930).
(3) alpha-D-Glucosamine 1-phosphate => N-Acetyl-alpha-D-glucosamine 1-phosphate. Acetyl-CoA + alpha-D-Glucosamine 1-phosphate <=> CoA + N-Acetyl-alpha-D-glucosamine 1-phosphate (R05332, EC 2.3.1.157). Catalysed by bifunctional UDP-N-acetylglucosamine pyrophosphorylase / glucosamine-1-phosphate N-acetyltransferase: glmU (LFM56_13960).
(4) N-Acetyl-alpha-D-glucosamine 1-phosphate => UDP-N-acetyl-alpha-D-glucosamine. UTP + N-Acetyl-alpha-D-glucosamine 1-phosphate <=> Diphosphate + UDP-N-acetyl-alpha-D-glucosamine (R00416, EC 2.7.7.23). Catalysed by bifunctional UDP-N-acetylglucosamine pyrophosphorylase / glucosamine-1-phosphate N-acetyltransferase: glmU.
(5) UDP-N-acetyl-alpha-D-glucosamine => UDP-N-acetyl-3-(1-carboxyvinyl)-D-glucosamine. Phosphoenolpyruvate + UDP-N-acetyl-alpha-D-glucosamine <=> UDP-N-acetyl-3-(1-carboxyvinyl)-D-glucosamine + Orthophosphate (R00660, EC 2.5.1.7). Catalysed by UDP-N-acetylglucosamine 1-carboxyvinyltransferase: murA (LFM56_06520).
(6) UDP-N-acetyl-3-(1-carboxyvinyl)-D-glucosamine => UDP-N-acetylmuramate. UDP-N-acetylmuramate + NAD+ <=> UDP-N-acetyl-3-(1-carboxyvinyl)-D-glucosamine + NADH + H+ (R03191, EC 1.3.1.98). Catalysed by UDP-N-acetylmuramate dehydrogenase: LFM56_04585. Alternatively: UDP-N-acetylmuramate + NADP+ <=> UDP-N-acetyl-3-(1-carboxyvinyl)-D-glucosamine + NADPH + H+ (R03192, EC 1.3.1.98). Catalysed by UDP-N-acetylmuramate dehydrogenase: LFM56_04585.

Reaction sequence 2
(1) alpha-D-Glucose => alpha-D-Glucose 6-phosphate. ATP + alpha-D-Glucose <=> ADP + alpha-D-Glucose 6-phosphate (R01786, EC 2.7.1.2). Catalysed by glucokinase: LFM56_07630, LFM56_11605. Alternatively: Polyphosphate + alpha-D-Glucose <=> Polyphosphate + alpha-D-Glucose 6-phosphate (R02189, EC 2.7.1.63). Catalysed by polyphosphate glucokinase: LFM56_04890, LFM56_07375.
(2) alpha-D-Glucose 6-phosphate => D-Glucose 1-phosphate. D-Glucose 1-phosphate <=> alpha-D-Glucose 6-phosphate (R00959, EC 5.4.2.2). Catalysed by phosphoglucomutase: pgm (LFM56_01910).
(3) D-Glucose 1-phosphate => UDP-glucose. UTP + D-Glucose 1-phosphate <=> Diphosphate + UDP-glucose (R00289, EC 2.7.7.9). Catalysed by UTP--glucose-1-phosphate uridylyltransferase: LFM56_14100.

Reaction sequence 3
(1) D-Glucose 1-phosphate => dTDP-glucose. dTTP + D-Glucose 1-phosphate <=> Diphosphate + dTDP-glucose (R02328, EC 2.7.7.24). Catalysed by glucose-1-phosphate thymidylyltransferase: rfbA (LFM56_06315).
(2) dTDP-glucose => dTDP-4-oxo-6-deoxy-D-glucose. dTDP-glucose <=> dTDP-4-oxo-6-deoxy-D-glucose + H2O (R06513, EC 4.2.1.46). Catalysed by dTDP-glucose 4,6-dehydratase: rfbB (LFM56_06145).
(3) dTDP-4-oxo-6-deoxy-D-glucose <=> dTDP-4-dehydro-beta-L-rhamnose (R06514, EC 5.1.3.13). Catalysed by dTDP-4-dehydrorhamnose 3,5-epimerase: LFM56_06225.
(4) dTDP-4-dehydro-beta-L-rhamnose => dTDP-L-rhamnose. dTDP-L-rhamnose + NADP+ <=> dTDP-4-dehydro-beta-L-rhamnose + NADPH + H+ (R02777, EC 1.1.1.133). Catalysed by dTDP-4-dehydrorhamnose reductase: rfbD (LFM56_06230).

Reaction sequence 4
(1) D-Fructose 6-phosphate <=> D-Mannose 6-phosphate. D-Mannose 6-phosphate <=> D-Fructose 6-phosphate (R00772, EC 5.3.1.8). Catalysed by mannose-6-phosphate isomerase: manA (LFM56_06115).
(2) D-Mannose 6-phosphate <=> D-Mannose 1-phosphate (R01818, EC 5.4.2.8). Catalysed by phosphomannomutase: LFM56_13245.
(3) D-Mannose 1-phosphate => GDP-mannose. GTP + D-Mannose 1-phosphate <=> Diphosphate + GDP-mannose (R00885, EC 2.7.7.13). Catalysed by mannose-1-phosphate guanylyltransferase: LFM56_13305.

Reaction sequence 5
(1) alpha-D-Galactose => alpha-D-Galactose 1-phosphate. ATP + alpha-D-Galactose <=> ADP + alpha-D-Galactose 1-phosphate (R01092, EC 2.7.1.6). Catalysed by galactokinase: galK (LFM56_05560).
(2) alpha-D-Galactose 1-phosphate => UDP-alpha-D-galactose. UDP-glucose + alpha-D-Galactose 1-phosphate <=> D-Glucose 1-phosphate + UDP-alpha-D-galactose (R00955, EC 2.7.7.12). Catalysed by UDPglucose--hexose-1-phosphate uridylyltransferase: galT (LFM56_05565).

Reaction sequence 6
(1) GDP-mannose => GDP-4-dehydro-6-deoxy-D-mannose. GDP-mannose <=> GDP-4-dehydro-6-deoxy-D-mannose + H2O (R00888, EC 4.2.1.47). Catalysed by GDPmannose 4,6-dehydratase: gmd (LFM56_13880).
(2) GDP-4-dehydro-6-deoxy-D-mannose => GDP-L-fucose. GDP-L-fucose + NADP+ <=> GDP-4-dehydro-6-deoxy-D-mannose + NADPH + H+ (R05692, EC 1.1.1.271). Catalysed by GDP-L-fucose synthase: LFM56_13930.

Reaction sequence 7
(1) UDP-N-acetyl-alpha-D-glucosamine <=> UDP-N-acetyl-D-mannosamine (R00420, EC 5.1.3.14). Catalysed by UDP-N-acetylglucosamine 2-epimerase (non-hydrolysing): wecB (LFM56_14615).
(2) UDP-N-acetyl-D-mannosamine => UDP-N-acetyl-D-mannosaminouronate. UDP-N-acetyl-D-mannosamine + 2 NAD+ + H2O <=> UDP-N-acetyl-D-mannosaminouronate + 2 NADH + 2 H+ (R03317, EC 1.1.1.336). Catalysed by UDP-N-acetyl-D-mannosaminuronic acid dehydrogenase: wecC (LFM56_14645).

Reaction sequence 8
(1) UDP-glucose <=> UDP-alpha-D-galactose (R00291, EC 5.1.3.2). Catalysed by UDP-glucose 4-epimerase: galE (LFM56_06360).
(2) UDP-alpha-D-galactose <=> UDP-alpha-D-galactofuranose (R00505, EC 5.4.99.9). Catalysed by UDP-galactopyranose mutase: glf (LFM56_13115).

Further reactions
- UDP-N-acetyl-alpha-D-glucosamine => UDP-2-acetamido-2,6-dideoxy-beta-L-arabino-hexos-4-ulose. UDP-N-acetyl-alpha-D-glucosamine <=> UDP-2-acetamido-2,6-dideoxy-beta-L-arabino-hexos-4-ulose + H2O (R09697, EC 4.2.1.115). Catalysed by UDP-N-acetylglucosamine 4,6-dehydratase: pseB (LFM56_06250).
- dTDP-4-oxo-6-deoxy-D-glucose => dTDP-4-amino-4,6-dideoxy-D-galactose. dTDP-4-amino-4,6-dideoxy-D-galactose + 2-Oxoglutarate <=> dTDP-4-oxo-6-deoxy-D-glucose + L-Glutamate (R04438, EC 2.6.1.59). Catalysed by dTDP-4-amino-4,6-dideoxygalactose transaminase: rffA (LFM56_06280).
- UDP-glucose => UDP-glucuronate. UDP-glucose + H2O + 2 NAD+ <=> UDP-glucuronate + 2 NADH + 2 H+ (R00286, EC 1.1.1.22). Catalysed by UDPglucose 6-dehydrogenase: LFM56_14485, LFM56_14640.
- D-Glucose 1-phosphate => ADP-glucose. ATP + D-Glucose 1-phosphate <=> Diphosphate + ADP-glucose (R00948, EC 2.7.7.27). Catalysed by glucose-1-phosphate adenylyltransferase: LFM56_09870.
- alpha-D-Glucose 6-phosphate <=> D-Fructose 6-phosphate (R13199, EC 5.3.1.9). Catalysed by glucose-6-phosphate isomerase: pgi (LFM56_11645).
- UDP-L-arabinose <=> UDP-L-arabinofuranose (R09009, EC 5.4.99.9). Catalysed by UDP-galactopyranose mutase: glf.
- D-Fructose => D-Fructose 6-phosphate. ATP + D-Fructose <=> ADP + D-Fructose 6-phosphate (R00760, EC 2.7.1.4). Catalysed by fructokinase: LFM56_13530.

Name of this pathway: Biosynthesis of nucleotide sugars - Cellulomonas iranensis
KEGG pathway cira01250
Class: Pathway map

Modules complete in this genome
- UDP-Glc biosynthesis, Glc => UDP-Glc (M00549)
- UDP-Gal biosynthesis, Gal => UDP-Gal (M00554)
- dTDP-L-Rha biosynthesis, Glc-1P => dTDP-L-Rha (M00793)
- UDP-GlcNAc biosynthesis, prokaryotes, Fru-6P => UDP-GlcNAc (M00909)
- UDP-MurNAc biosynthesis, Fru-6P => UDP-MurNAc (M00995)
- GDP-L-Fuc biosynthesis, GDP-Man => GDP-L-Fuc (M01016)
- UDP-ManNAcA biosynthesis, UDP-GlcNAc => UDP-ManNAcA (M01014)
- UDP-Galf biosynthesis, UDP-Glc => UDP-Galf (M01004)
- GDP-Man biosynthesis, Fru-6P => GDP-Man (M01000)
